Reactions with no subsystem in Ramlibacter tataouinensis TTB310 (part 2 of 2)
Subsystem of KBase model GCF_000215705.1, a genome-scale metabolic model of Ramlibacter tataouinensis TTB310. It holds 223 reactions and 207 genes.

107. 4-methyl-3-hydroxy-hexanoyl-ACP hydro-lyase, EC 4.2.1.0
   4-methyl-3-hydroxy-hexanoyl-ACP → H2O + 4-methyl-trans-hex-2-enoyl-ACP  (cytosol)

108. 4-methyl-trans-hex-2-enoyl-ACP:NAD+ oxidoreductase (A-specific), EC 1.3.1.0
   NADH + H+ + 4-methyl-trans-hex-2-enoyl-ACP → NAD + 4-methyl-hexanoyl-ACP  (cytosol)
   Genes: RTA_RS10015

109. 4-methyl-hexanoyl-ACP:malonyl-[acyl-carrier-protein] C-acyltransferase (decarboxylating), EC 2.3.1.0
   Malonyl-acyl-carrierprotein- + 4-methyl-hexanoyl-ACP → CO2 + ACP + 6-methyl-3-oxo-octanoyl-ACP  (cytosol)
   Genes: RTA_RS14610 and RTA_RS02475 and RTA_RS14590

110. 6-methyl-3-oxo-octanoyl-ACP:NADP+ oxidoreductase, EC 1.1.1.0
   NADPH + H+ + 6-methyl-3-oxo-octanoyl-ACP ⇌ NADP + 6-methyl-3-hydroxy-octanoyl-ACP  (cytosol)
   Genes: RTA_RS10265 and RTA_RS14600 and RTA_RS10730 and RTA_RS16295 and RTA_RS11635 and RTA_RS04630 and RTA_RS02495 and RTA_RS19280 and RTA_RS01055

111. 6-methyl-3-hydroxy-octanoyl-ACP hydro-lyase, EC 4.2.1.0
   6-methyl-3-hydroxy-octanoyl-ACP → H2O + 6-methyl-trans-oct-2-enoyl-ACP  (cytosol)

112. 6-methyl-trans-oct-2-enoyl-ACP:NAD+ oxidoreductase (A-specific), EC 1.3.1.0
   NADH + H+ + 6-methyl-trans-oct-2-enoyl-ACP → NAD + 6-methyl-octanoyl-ACP  (cytosol)
   Genes: RTA_RS10015

113. 6-methyl-octanoyl-ACP:malonyl-[acyl-carrier-protein] C-acyltransferase (decarboxylating), EC 2.3.1.0
   Malonyl-acyl-carrierprotein- + 6-methyl-octanoyl-ACP → CO2 + ACP + 8-methyl-3-oxo-decanoyl-ACP  (cytosol)
   Genes: RTA_RS14610 and RTA_RS02475 and RTA_RS14590

114. 8-methyl-3-oxo-decanoyl-ACP:NADP+ oxidoreductase, EC 1.1.1.0
   NADPH + H+ + 8-methyl-3-oxo-decanoyl-ACP ⇌ NADP + 8-methyl-3-hydroxy-decanoyl-ACP  (cytosol)
   Genes: RTA_RS10265 and RTA_RS14600 and RTA_RS10730 and RTA_RS16295 and RTA_RS11635 and RTA_RS04630 and RTA_RS02495 and RTA_RS19280 and RTA_RS01055

115. 8-methyl-3-hydroxy-decanoyl-ACP hydro-lyase, EC 4.2.1.0
   8-methyl-3-hydroxy-decanoyl-ACP → H2O + 8-methyl-trans-dec-2-enoyl-ACP  (cytosol)

116. 8-methyl-trans-dec-2-enoyl-ACP:NAD+ oxidoreductase (A-specific), EC 1.3.1.0
   NADH + H+ + 8-methyl-trans-dec-2-enoyl-ACP → NAD + 8-methyl-decanoyl-ACP  (cytosol)
   Genes: RTA_RS10015

117. 8-methyl-decanoyl-ACP:malonyl-[acyl-carrier-protein] C-acyltransferase (decarboxylating), EC 2.3.1.0
   Malonyl-acyl-carrierprotein- + 8-methyl-decanoyl-ACP → CO2 + ACP + 10-methyl-3-oxo-dodecanoyl-ACP  (cytosol)
   Genes: RTA_RS14610 and RTA_RS02475 and RTA_RS14590

118. 10-methyl-3-oxo-dodecanoyl-ACP:NADP+ oxidoreductase, EC 1.1.1.0
   NADPH + H+ + 10-methyl-3-oxo-dodecanoyl-ACP ⇌ NADP + 10-methyl-3-hydroxy-dodecanoyl-ACP  (cytosol)
   Genes: RTA_RS10265 and RTA_RS14600 and RTA_RS10730 and RTA_RS16295 and RTA_RS11635 and RTA_RS04630 and RTA_RS02495 and RTA_RS19280 and RTA_RS01055

119. 10-methyl-3-hydroxy-dodecanoyl-ACP hydro-lyase, EC 4.2.1.0
   10-methyl-3-hydroxy-dodecanoyl-ACP → H2O + 10-methyl-trans-dodec-2-enoyl-ACP  (cytosol)

120. 10-methyl-trans-dodec-2-enoyl-ACP:NAD+ oxidoreductase (A-specific), EC 1.3.1.0
   NADH + H+ + 10-methyl-trans-dodec-2-enoyl-ACP → NAD + 10-methyl-dodecanoyl-ACP  (cytosol)
   Genes: RTA_RS10015

121. 10-methyl-dodecanoyl-ACP:malonyl-[acyl-carrier-protein] C-acyltransferase (decarboxylating), EC 2.3.1.0
   Malonyl-acyl-carrierprotein- + 10-methyl-dodecanoyl-ACP → CO2 + ACP + 12-methyl-3-oxo-tetra-decanoyl-ACP  (cytosol)
   Genes: RTA_RS14610 and RTA_RS02475 and RTA_RS14590

122. 12-methyl-3-oxo-tetra-decanoyl-ACP:NADP+ oxidoreductase, EC 1.1.1.0
   NADPH + H+ + 12-methyl-3-oxo-tetra-decanoyl-ACP ⇌ NADP + 12-methyl-3-hydroxy-tetra-decanoyl-ACP  (cytosol)
   Genes: RTA_RS14600 and RTA_RS10265 and RTA_RS10730 and RTA_RS16295 and RTA_RS11635 and RTA_RS04630 and RTA_RS02495 and RTA_RS19280 and RTA_RS01055

123. 12-methyl-3-hydroxy-tetra-decanoyl-ACP hydro-lyase, EC 4.2.1.0
   12-methyl-3-hydroxy-tetra-decanoyl-ACP → H2O + 12-methyl-trans-tetra-dec-2-enoyl-ACP  (cytosol)

124. 12-methyl-trans-tetra-dec-2-enoyl-ACP:NAD+ oxidoreductase (A-specific), EC 1.3.1.0
   NADH + H+ + 12-methyl-trans-tetra-dec-2-enoyl-ACP → NAD + 12-methyl-tetra-decanoyl-ACP  (cytosol)
   Genes: RTA_RS10015

125. 12-methyl-tetra-decanoyl-ACP:malonyl-[acyl-carrier-protein] C-acyltransferase (decarboxylating), EC 2.3.1.0
   Malonyl-acyl-carrierprotein- + 12-methyl-tetra-decanoyl-ACP → CO2 + ACP + 14-methyl-3-oxo-hexa-decanoyl-ACP  (cytosol)
   Genes: RTA_RS14610 and RTA_RS02475 and RTA_RS14590

126. 14-methyl-3-oxo-hexa-decanoyl-ACP:NADP+ oxidoreductase, EC 1.1.1.0
   NADPH + H+ + 14-methyl-3-oxo-hexa-decanoyl-ACP ⇌ NADP + 14-methyl-3-hydroxy-hexa-decanoyl-ACP  (cytosol)
   Genes: RTA_RS14600 and RTA_RS10265 and RTA_RS10730 and RTA_RS16295 and RTA_RS11635 and RTA_RS04630 and RTA_RS02495 and RTA_RS19280 and RTA_RS01055

127. 14-methyl-3-hydroxy-hexa-decanoyl-ACP hydro-lyase, EC 4.2.1.0
   14-methyl-3-hydroxy-hexa-decanoyl-ACP → H2O + 14-methyl-trans-hexa-dec-2-enoyl-ACP  (cytosol)

128. 14-methyl-trans-hexa-dec-2-enoyl-ACP:NAD+ oxidoreductase (A-specific), EC 1.3.1.0
   NADH + H+ + 14-methyl-trans-hexa-dec-2-enoyl-ACP → NAD + 14-methyl-hexa-decanoyl-ACP  (cytosol)
   Genes: RTA_RS10015

129. anteisoheptadecanoyl-lipoteichoic acid synthesis (n=24), linked, N-acetylglucosamine substituted, EC 2.7.8.-
   24 UDP-N-acetylglucosamine + Anteisoheptadecanoyllipoteichoic acid (n=24), linked, unsubstituted ⇌ 24 UDP + Anteisoheptadecanoyllipoteichoic acid (n=24), linked, N-acetyl-D-glucosamine  (cytosol)
   Genes: RTA_RS04525

130. citrate hydroxymutase, EC 4.2.1.3
   Citrate ⇌ Isocitrate  (cytosol)
   Genes: RTA_RS14320 and RTA_RS14355

131. (S,S)-Butane-2,3-diol:NAD+ oxidoreductase
   NAD + (S,S)-2,3-Butanediol ⇌ NADH + H+ + (S)-Acetoin  (cytosol)
   Genes: RTA_RS18200

132. DNA replication
   → DNA replication  (cytosol)
   Genes: RTA_RS13125 and RTA_RS00010 and RTA_RS01145 and RTA_RS07005 and RTA_RS10710 and RTA_RS12645 and RTA_RS07750 and RTA_RS00045 and RTA_RS07635 and RTA_RS10175 and RTA_RS15685 and RTA_RS00005 and RTA_RS03490 and RTA_RS11930 and RTA_RS13110 and RTA_RS00015 and RTA_RS06530 and RTA_RS00995 and RTA_RS02525 and RTA_RS10720 and RTA_RS14240

133. rxn12008, EC 2.5.1.-
   Isopentenyldiphosphate + all-trans-Heptaprenyl diphosphate → PPi + H+ + Farnesylfarnesylgeraniol  (cytosol)
   Genes: RTA_RS14910

134. aminopeptidase, EC 3.4.13.18
   H2O + gly-asp-L ⇌ Glycine + L-Aspartate  (cytosol)
   Genes: (RTA_RS10420 and RTA_RS11050) or RTA_RS09965 or RTA_RS05320

135. Gly-Phe aminopeptidase, EC 3.4.11.2
   H2O + Gly-Phe ⇌ Glycine + L-Phenylalanine  (cytosol)
   Genes: (RTA_RS10420 and RTA_RS11050) or RTA_RS09965 or RTA_RS05320

136. aminopeptidase, EC 3.4.13.18
   H2O + L-alanylglycine ⇌ Glycine + L-Alanine  (cytosol)
   Genes: (RTA_RS10420 and RTA_RS11050) or RTA_RS09965 or RTA_RS05320

137. Gly-Try aminopeptidase, EC 3.4.11.2
   H2O + Gly-Tyr ⇌ Glycine + L-Tyrosine  (cytosol)
   Genes: (RTA_RS10420 and RTA_RS11050) or RTA_RS09965 or RTA_RS05320

138. aminopeptidase, EC 3.4.13.18
   H2O + Gly-Gln ⇌ Glycine + L-Glutamine  (cytosol)
   Genes: (RTA_RS10420 and RTA_RS11050) or RTA_RS09965 or RTA_RS05320

139. Gly-Cys aminopeptidase, EC 3.4.11.2
   H2O + Gly-Cys ⇌ Glycine + L-Cysteine  (cytosol)
   Genes: (RTA_RS10420 and RTA_RS11050) or RTA_RS09965 or RTA_RS05320

140. methionyl aminopeptidase
   H2O + gly-glu-L ⇌ L-Glutamate + Glycine  (cytosol)
   Genes: (RTA_RS10420 and RTA_RS11050) or RTA_RS09965 or RTA_RS05320

141. 10-Formyltetrahydrofolate:L-glutamate ligase (ADP-forming), EC 6.3.2.12, 6.3.2.17
   ATP + L-Glutamate + 10-Formyltetrahydrofolate → ADP + Phosphate + H+ + 10-Formyl-THF-L-glutamate  (cytosol)
   Genes: RTA_RS05460

142. methionyl aminopeptidase
   H2O + ala-L-glu-L ⇌ L-Glutamate + L-Alanine  (cytosol)
   Genes: (RTA_RS10420 and RTA_RS11050) or RTA_RS09965 or RTA_RS05320

143. 4-Hydroxy-L-glutamate:2-oxoglutarate aminotransferase, EC 2.6.1.23
   2-Oxoglutarate + 4-Hydroxy-L-glutamate ⇌ L-Glutamate + 4-Hydroxy-2-oxoglutarate  (cytosol)
   Genes: RTA_RS09940 and RTA_RS13560 and RTA_RS09400 and RTA_RS12310 and RTA_RS02740 and RTA_RS13910 and RTA_RS07775 and RTA_RS14990

144. gamma-glutamyltranspeptidase family protein, EC 2.3.2.2
   L-Glutamate + H+ + L-3-Cyanoalanine → H2O + CO2 + gamma-Glutamyl-3-aminopropiononitrile  (cytosol)
   Genes: RTA_RS02330 and RTA_RS10400 and RTA_RS12635 and RTA_RS08565

145. methionyl aminopeptidase
   H2O + ala-L-Thr-L ⇌ L-Alanine + L-Threonine  (cytosol)
   Genes: (RTA_RS10420 and RTA_RS11050) or RTA_RS09965 or RTA_RS05320

146. aminopeptidase, EC 3.4.13.18
   H2O + Ala-Gln ⇌ L-Alanine + L-Glutamine  (cytosol)
   Genes: (RTA_RS10420 and RTA_RS11050) or RTA_RS09965 or RTA_RS05320

147. aminopeptidase, EC 3.4.13.18
   H2O + ala-L-asp-L ⇌ L-Alanine + L-Aspartate  (cytosol)
   Genes: (RTA_RS10420 and RTA_RS11050) or RTA_RS09965 or RTA_RS05320

148. aminopeptidase, EC 3.4.13.18
   H2O + Ala-His ⇌ L-Alanine + L-Histidine  (cytosol)
   Genes: (RTA_RS10420 and RTA_RS11050) or RTA_RS09965 or RTA_RS05320

149. methionyl aminopeptidase
   H2O + H+ + met-L-ala-L ⇌ L-Alanine + L-Methionine  (cytosol)
   Genes: (RTA_RS10420 and RTA_RS11050) or RTA_RS09965 or RTA_RS05320

150. aminopeptidase, EC 3.4.13.18
   H2O + Gly-Met ⇌ Glycine + L-Methionine  (cytosol)
   Genes: (RTA_RS10420 and RTA_RS11050) or RTA_RS09965 or RTA_RS05320

151. Gly-Leu aminopeptidase, EC 3.4.11.2
   H2O + Gly-Leu ⇌ Glycine + L-Leucine  (cytosol)
   Genes: (RTA_RS10420 and RTA_RS11050) or RTA_RS09965 or RTA_RS05320

152. methionyl aminopeptidase
   H2O + gly-asn-L ⇌ Glycine + L-Asparagine  (cytosol)
   Genes: (RTA_RS10420 and RTA_RS11050) or RTA_RS09965 or RTA_RS05320

153. L-phenylalanine,tetrahydrobiopterin:oxygen oxidoreductase(4-hydroxylating), EC 1.14.16.1
   O2 + L-Phenylalanine + Tetrahydrobiopterin → L-Tyrosine + 4a-Hydroxytetrahydrobiopterin  (cytosol)
   Genes: RTA_RS02805

154. 4a-hydroxytetrahydrobiopterin hydro-lyase, EC 4.2.1.96
   4a-Hydroxytetrahydrobiopterin ⇌ H2O + Dihydrobiopterin  (cytosol)
   Genes: RTA_RS06225

155. Methyltransferase, EC 2.1.1.-
   S-Adenosyl-homocysteine + H+ + 5-Methyltetrahydropteroyltri-L-glutamate ⇌ S-Adenosyl-L-methionine + Tetrahydropteroyltri-L-glutamate  (cytosol)
   Genes: RTA_RS01225

156. NAD kinase (dTTP), EC 2.7.1.23
   NAD + TTP ⇌ NADP + H+ + dTDP  (cytosol)
   Genes: RTA_RS16970

157. palmitoyl-lipoteichoic acid synthesis (n=24), linked, N-acetylglucosamine substituted, EC 2.7.8.-
   24 UDP-N-acetylglucosamine + Palmitoyllipoteichoic acid (n=24), linked, unsubstituted ⇌ 24 UDP + Palmitoyllipoteichoic acid (n=24), linked, N-acetyl-D-glucosamine  (cytosol)
   Genes: RTA_RS04525

158. methionyl aminopeptidase
   H2O + gly-pro-L → Glycine + L-Proline  (cytosol)
   Genes: (RTA_RS10420 and RTA_RS11050) or RTA_RS09965 or RTA_RS05320

159. (S)-2-methylbutanoyl-CoA:oxygen 2,3-oxidoreductase, EC 1.3.99.2
   O2 + 2 2-Methylbutyryl-CoA → 2 H2O + 2 Tiglyl-CoA  (cytosol)
   Genes: (RTA_RS07240 and RTA_RS16230) or (RTA_RS09310 and RTA_RS03390 and RTA_RS02920)

160. FACOAL150(anteiso), EC 6.2.1.3
   ATP + CoA + fa4 → PPi + AMP + fa4coa  (cytosol)
   Genes: RTA_RS02460 and RTA_RS06035 and RTA_RS02780 and RTA_RS17865 and RTA_RS02115 and RTA_RS08320 and RTA_RS01045

161. anteisopentadecanoyl-lipoteichoic acid synthesis (n=24), linked, N-acetylglucosamine substituted, EC 2.7.8.-
   24 UDP-N-acetylglucosamine + Anteisopentadecanoyllipoteichoic acid (n=24), linked, unsubstituted ⇌ 24 UDP + Anteisopentadecanoyllipoteichoic acid (n=24), linked, N-acetyl-D-glucosamine  (cytosol)
   Genes: RTA_RS04525

162. NCAIR synthetase and NCAIR mutase
   ATP + H2CO3 + AIR → ADP + Phosphate + H+ + 5'-Phosphoribosyl-4-carboxy-5-aminoimidazole  (cytosol)
   Genes: RTA_RS18805 and RTA_RS18810

163. 14-methyl-trans-pentadec-2-enoyl-ACP:NAD+ oxidoreductase (A-specific), EC 1.3.1.0
   NADH + H+ + 14-methyl-trans-pentadec-2-enoyl-ACP → NAD + 14-methyl-pentadecanoyl-ACP  (cytosol)
   Genes: RTA_RS10015

164. Acetyl-CoA:carbon-dioxide ligase (ADP-forming), EC 6.4.1.2
   Acetyl-CoA + Carboxybiotin-carboxyl-carrier protein → Malonyl-CoA + Holo-[carboxylase]  (cytosol)
   Genes: RTA_RS07895 and RTA_RS14460

165. 10-methyl-trans-undec-2-enoyl-ACP:NAD+ oxidoreductase (A-specific), EC 1.3.1.0
   NADH + H+ + 10-methyl-trans-undec-2-enoyl-ACP → NAD + 10-methyl-undecanoyl-ACP  (cytosol)
   Genes: RTA_RS10015

166. 10-methyl-undecanoyl-ACP:malonyl-[acyl-carrier-protein] C-acyltransferase (decarboxylating), EC 2.3.1.0
   Malonyl-acyl-carrierprotein- + 10-methyl-undecanoyl-ACP → CO2 + ACP + 12-methyl-3-oxo-tridecanoyl-ACP  (cytosol)
   Genes: RTA_RS14610 and RTA_RS02475 and RTA_RS14590

167. 12-methyl-3-oxo-tridecanoyl-ACP:NADP+ oxidoreductase, EC 1.1.1.0
   NADPH + H+ + 12-methyl-3-oxo-tridecanoyl-ACP ⇌ NADP + 12-methyl-3-hydroxy-tridecanoyl-ACP  (cytosol)
   Genes: RTA_RS10265 and RTA_RS14600 and RTA_RS10730 and RTA_RS16295 and RTA_RS11635 and RTA_RS04630 and RTA_RS02495 and RTA_RS19280 and RTA_RS01055

168. 6-methyl-trans-hept-2-enoyl-ACP:NAD+ oxidoreductase (A-specific), EC 1.3.1.0
   NADH + H+ + 6-methyl-trans-hept-2-enoyl-ACP → NAD + 6-methyl-heptanoyl-ACP  (cytosol)
   Genes: RTA_RS10015

169. 6-methyl-heptanoyl-ACP:malonyl-[acyl-carrier-protein] C-acyltransferase (decarboxylating), EC 2.3.1.0
   Malonyl-acyl-carrierprotein- + 6-methyl-heptanoyl-ACP → CO2 + ACP + 8-methyl-3-oxo-nonanoyl-ACP  (cytosol)
   Genes: RTA_RS14610 and RTA_RS02475 and RTA_RS14590

170. 8-methyl-3-oxo-nonanoyl-ACP:NADP+ oxidoreductase, EC 1.1.1.0
   NADPH + H+ + 8-methyl-3-oxo-nonanoyl-ACP ⇌ NADP + 8-methyl-3-hydroxy-nonanoyl-ACP  (cytosol)
   Genes: RTA_RS14600 and RTA_RS10265 and RTA_RS10730 and RTA_RS16295 and RTA_RS11635 and RTA_RS04630 and RTA_RS02495 and RTA_RS19280 and RTA_RS01055

171. guanylate kinase (GMP:dATP)
   H+ + dATP + GMP ⇌ GDP + dADP  (cytosol)
   Genes: RTA_RS16850 and RTA_RS16065 and RTA_RS11530

172. RNA transcription
   → RNA transcription  (cytosol)
   Genes: RTA_RS18460 and RTA_RS14545 and RTA_RS18255 and RTA_RS18250 and RTA_RS06200 and RTA_RS12650 and RTA_RS19550 and RTA_RS10050 and RTA_RS11575 and RTA_RS17285 and RTA_RS03770

173. Ferrocytochrome-c:oxygen oxidoreductase, EC 1.7.2.1, 1.9.3.1
   O2 + 4 H+ + 4 Cytochrome c2+ ⇌ 2 H2O + 4 Cytochrome c3+  (cytosol)
   Genes: (RTA_RS17265 and RTA_RS03195) or RTA_RS03190 or (RTA_RS17245 and RTA_RS03190)

174. aldehyde dehydrogenase (aminoacetaldehyde, NAD)
   H2O + NAD + Aminoacetaldehyde → NADH + Glycine + 2 H+  (cytosol)
   Genes: RTA_RS19210 and RTA_RS11825

175. aminopeptidase, EC 3.4.13.18
   H2O + Ala-Leu → L-Alanine + L-Leucine  (cytosol)
   Genes: (RTA_RS10420 and RTA_RS11050) or RTA_RS09965 or RTA_RS05320

176. FACOAL170(anteiso), EC 6.2.1.3
   ATP + CoA + fa12 → PPi + AMP + fa12coa  (cytosol)
   Genes: RTA_RS02460 and RTA_RS06035 and RTA_RS02780 and RTA_RS17865 and RTA_RS02115 and RTA_RS08320 and RTA_RS01045

177. Protein biosynthesis
   → Protein biosynthesis  (cytosol)
   Genes: RTA_RS01625 and RTA_RS02840 and RTA_RS12340 and RTA_RS01645 and RTA_RS12335 and RTA_RS18465 and RTA_RS03595 and RTA_RS01945 and RTA_RS05485 and RTA_RS01935 and RTA_RS09135 and RTA_RS09140 and RTA_RS07885 and RTA_RS18505 and RTA_RS06190 and RTA_RS01650 and RTA_RS13650 and RTA_RS02835 and RTA_RS01940 and RTA_RS18880 and RTA_RS18260 and RTA_RS01660 and RTA_RS07690 and RTA_RS15935 and RTA_RS14905 and RTA_RS01605 and RTA_RS18540 and RTA_RS09130 and RTA_RS01375 and RTA_RS18265 and RTA_RS14620 and RTA_RS18270 and RTA_RS18500 and RTA_RS15480 and RTA_RS09115 and RTA_RS07900 and RTA_RS18525 and RTA_RS18510 and RTA_RS14510 and RTA_RS09125 and RTA_RS09720 and RTA_RS12005 and RTA_RS08940 and RTA_RS01610 and RTA_RS18520 and RTA_RS18480 and RTA_RS16250 and RTA_RS01675 and RTA_RS15665 and RTA_RS01655 and RTA_RS03590 and RTA_RS05250 and RTA_RS01135 and RTA_RS19555 and RTA_RS01635 and RTA_RS16200 and RTA_RS01640 and RTA_RS18455 and RTA_RS16195 and RTA_RS13550 and RTA_RS14900 and RTA_RS18470 and RTA_RS18495 and RTA_RS18530 and RTA_RS18535 and RTA_RS14265 and RTA_RS16030 and RTA_RS01665 and RTA_RS18475 and RTA_RS06205 and RTA_RS01670 and RTA_RS03625 and RTA_RS12350 and RTA_RS01630 and RTA_RS18515

178. acyl-CoA dehydrogenase (decanoyl-CoA)
   NADH + H+ + (2E)-Decenoyl-CoA → NAD + Decanoyl-CoA  (cytosol)
   Genes: RTA_RS07240 and RTA_RS16230

179. ATP:D-fructose 6-phosphotransferase, EC 2.7.1.1, 2.7.1.4
   ATP + D-Fructose ⇌ ADP + H+ + D-fructose-6-phosphate  (cytosol)
   Genes: RTA_RS07025

180. D-glucose-6-phosphate aldose-ketose-isomerase, EC 5.3.1.9
   D-glucose-6-phosphate ⇌ D-fructose-6-phosphate  (cytosol)
   Genes: RTA_RS17980

181. 2-Acetolactate methylmutase, EC 5.4.99.3
   ALCTT ⇌ 2-Oxo-3-hydroxyisovalerate  (cytosol)
   Genes: RTA_RS11750

182. 3-Oxooctodecanoyl-ACP:malonyl-[acyl-carrier-protein] C-acyltransferase (decarboxylating), EC 2.3.1.0
   hexadecanoyl-acp + Malonyl-acyl-carrierprotein- → CO2 + ACP + 3-Oxooctodecanoyl-ACP  (cytosol)
   Genes: RTA_RS14610 and RTA_RS02475 and RTA_RS14590

183. 3-Hydroxyoctodecanoyl-ACP:NADP+ oxidoreductase, EC 1.1.1.0
   NADPH + H+ + 3-Oxooctodecanoyl-ACP ⇌ NADP + 3-Hydroxyoctodecanoyl-ACP  (cytosol)
   Genes: RTA_RS14600 and RTA_RS10265 and RTA_RS10730 and RTA_RS16295 and RTA_RS11635 and RTA_RS04630 and RTA_RS02495 and RTA_RS19280 and RTA_RS01055

184. isopentadecanoyl-lipoteichoic acid synthesis (n=24), linked, N-acetylglucosamine substituted, EC 2.7.8.-
   24 UDP-N-acetylglucosamine + Isopentadecanoyllipoteichoic acid (n=24), linked, unsubstituted ⇌ 24 UDP + Isopentadecanoyllipoteichoic acid (n=24), linked, N-acetyl-D-glucosamine  (cytosol)
   Genes: RTA_RS04525

185. rxn04132
   H2O + 5-Hydroxyisourate → CO2 + H+ + (R)-Allantoin  (cytosol)

186. isoheptadecanoyl-lipoteichoic acid synthesis (n=24), linked, N-acetylglucosamine substituted, EC 2.7.8.-
   24 UDP-N-acetylglucosamine + Isoheptadecanoyllipoteichoic acid (n=24), linked, unsubstituted ⇌ 24 UDP + Isoheptadecanoyllipoteichoic acid (n=24), linked, N-acetyl-D-glucosamine  (cytosol)
   Genes: RTA_RS04525

187. FACOAL140(ISO), EC 6.2.1.3
   ATP + CoA + fa1 → PPi + AMP + fa1coa  (cytosol)
   Genes: RTA_RS02460 and RTA_RS06035 and RTA_RS02780 and RTA_RS17865 and RTA_RS02115 and RTA_RS08320 and RTA_RS01045

188. beta-glucosidase (methyl-alpha-D-glucoside), EC 3.2.1.21
   H2O + alpha-Methyl-D-glucoside ⇌ D-Glucose + Methanol  (cytosol)
   Genes: RTA_RS03175

189. beta-glucosidase, EC 3.2.1.21
   H2O + beta-Methylglucoside ⇌ D-Glucose + Methanol  (cytosol)
   Genes: RTA_RS03175

190. 4-methyl-trans-pent-2-enoyl-ACP:NAD+ oxidoreductase (A-specific), EC 1.3.1.0
   NADH + H+ + 4-methyl-trans-pent-2-enoyl-ACP → NAD + 4-methyl-pentanoyl-ACP  (cytosol)
   Genes: RTA_RS10015

191. 4-methyl-pentanoyl-ACP:malonyl-[acyl-carrier-protein] C-acyltransferase (decarboxylating), EC 2.3.1.0
   Malonyl-acyl-carrierprotein- + 4-methyl-pentanoyl-ACP → CO2 + ACP + 6-methyl-3-oxo-heptanoyl-ACP  (cytosol)
   Genes: RTA_RS14610 and RTA_RS02475 and RTA_RS14590

192. 6-methyl-3-oxo-heptanoyl-ACP:NADP+ oxidoreductase, EC 1.1.1.0
   NADPH + H+ + 6-methyl-3-oxo-heptanoyl-ACP ⇌ NADP + 6-methyl-3-hydroxy-heptanoyl-ACP  (cytosol)
   Genes: RTA_RS10265 and RTA_RS14600 and RTA_RS10730 and RTA_RS16295 and RTA_RS11635 and RTA_RS04630 and RTA_RS02495 and RTA_RS19280 and RTA_RS01055

193. 12-methyl-trans-tridec-2-enoyl-ACP:NAD+ oxidoreductase (A-specific), EC 1.3.1.0
   NADH + H+ + 12-methyl-trans-tridec-2-enoyl-ACP → NAD + 12-methyl-tridecanoyl-ACP  (cytosol)
   Genes: RTA_RS10015

194. 12-methyl-tridecanoyl-ACP:malonyl-[acyl-carrier-protein] C-acyltransferase (decarboxylating), EC 2.3.1.0
   Malonyl-acyl-carrierprotein- + 12-methyl-tridecanoyl-ACP → CO2 + ACP + 14-methyl-3-oxo-pentadecanoyl-ACP  (cytosol)
   Genes: RTA_RS14610 and RTA_RS02475 and RTA_RS14590

195. 14-methyl-3-oxo-pentadecanoyl-ACP:NADP+ oxidoreductase, EC 1.1.1.0
   NADPH + H+ + 14-methyl-3-oxo-pentadecanoyl-ACP ⇌ NADP + 14-methyl-3-hydroxy-pentadecanoyl-ACP  (cytosol)
   Genes: RTA_RS14600 and RTA_RS10265 and RTA_RS10730 and RTA_RS16295 and RTA_RS11635 and RTA_RS04630 and RTA_RS02495 and RTA_RS19280 and RTA_RS01055

196. Glycerone phosphate phosphohydrolase (alkaline optimum), EC 3.1.3.1, 3.1.3.2
   H2O + Glycerone-phosphate → Phosphate + Glycerone  (cytosol)
   Genes: RTA_RS14190

197. glycerol-3-phosphate: acyl-coa acyltransferase (16:0), EC 2.3.1.15
   H+ + Glycerol-3-phosphate + Palmitoyl-CoA → CoA + 1-hexadecanoyl-sn-glycerol 3-phosphate  (cytosol)
   Genes: RTA_RS14615 and RTA_RS05360

198. palmitoyl-1-acylglycerol-3-phosphate O-acyltransferase, EC 2.3.1.51
   Palmitoyl-CoA + 1-hexadecanoyl-sn-glycerol 3-phosphate → CoA + 1,2-dihexadecanoyl-sn-glycerol 3-phosphate  (cytosol)
   Genes: RTA_RS17425

199. FACOAL170(ISO), EC 6.2.1.3
   ATP + CoA + fa11 → PPi + AMP + fa11coa  (cytosol)
   Genes: RTA_RS02460 and RTA_RS06035 and RTA_RS02780 and RTA_RS17865 and RTA_RS02115 and RTA_RS08320 and RTA_RS01045

200. stearoyl-lipoteichoic acid synthesis (n=24), linked, N-acetylglucosamine substituted, EC 2.7.8.-
   24 UDP-N-acetylglucosamine + Stearoyllipoteichoic acid (n=24), linked, unsubstituted ⇌ 24 UDP + Stearoyllipoteichoic acid (n=24), linked, N-acetyl-D-glucosamine  (cytosol)
   Genes: RTA_RS04525

201. FACOAL150(ISO), EC 6.2.1.3
   ATP + CoA + fa3 → PPi + AMP + fa3coa  (cytosol)
   Genes: RTA_RS02460 and RTA_RS06035 and RTA_RS02780 and RTA_RS17865 and RTA_RS02115 and RTA_RS08320 and RTA_RS01045

202. Dihydrolipoamide:NAD+ oxidoreductase, EC 1.8.1.4
   NAD + Dihydrolipoamide ⇌ NADH + H+ + Lipoamide  (cytosol)
   Genes: RTA_RS05380 or RTA_RS09645 or RTA_RS09590

203. isohexadecanoyl-lipoteichoic acid synthesis (n=24), linked, N-acetylglucosamine substituted, EC 2.7.8.-
   24 UDP-N-acetylglucosamine + Isohexadecanoyllipoteichoic acid (n=24), linked, unsubstituted ⇌ 24 UDP + Isohexadecanoyllipoteichoic acid (n=24), linked, N-acetyl-D-glucosamine  (cytosol)
   Genes: RTA_RS04525

204. 8-methyl-trans-non-2-enoyl-ACP:NAD+ oxidoreductase (A-specific), EC 1.3.1.0
   NADH + H+ + 8-methyl-trans-non-2-enoyl-ACP → NAD + 8-methyl-nonanoyl-ACP  (cytosol)
   Genes: RTA_RS10015

205. 8-methyl-nonanoyl-ACP:malonyl-[acyl-carrier-protein] C-acyltransferase (decarboxylating), EC 2.3.1.0
   Malonyl-acyl-carrierprotein- + 8-methyl-nonanoyl-ACP → CO2 + ACP + 10-methyl-3-oxo-undecanoyl-ACP  (cytosol)
   Genes: RTA_RS14610 and RTA_RS02475 and RTA_RS14590

206. 10-methyl-3-oxo-undecanoyl-ACP:NADP+ oxidoreductase, EC 1.1.1.0
   NADPH + H+ + 10-methyl-3-oxo-undecanoyl-ACP ⇌ NADP + 10-methyl-3-hydroxy-undecanoyl-ACP  (cytosol)
   Genes: RTA_RS10265 and RTA_RS14600 and RTA_RS10730 and RTA_RS16295 and RTA_RS11635 and RTA_RS04630 and RTA_RS02495 and RTA_RS19280 and RTA_RS01055

207. acyl-CoA dehydrogenase (dodecanoyl-CoA)
   NADH + H+ + (2E)-Dodecenoyl-CoA → NAD + Lauroyl-CoA  (cytosol)
   Genes: RTA_RS07240 and RTA_RS16230

208. rxn04133
   H2O + 5-Hydroxyisourate → CO2 + H+ + Allantoin  (cytosol)

209. Allantoin amidohydrolase, EC 3.5.2.5
   H2O + Allantoin ⇌ Allantoate  (cytosol)
   Genes: RTA_RS09455

210. myristoyl-lipoteichoic acid synthesis (n=24), linked, N-acetylglucosamine substituted, EC 2.7.8.-
   24 UDP-N-acetylglucosamine + Myristoyllipoteichoic acid (n=24), linked, unsubstituted ⇌ 24 UDP + Myristoyllipoteichoic acid (n=24), linked, N-acetyl-D-glucosamine  (cytosol)
   Genes: RTA_RS04525

211. Cystathionine L-homocysteine-lyase (deaminating), EC 4.4.1.8
   H2O + Cystathionine → NH3 + Pyruvate + Homocysteine  (cytosol)
   Genes: RTA_RS16035 and RTA_RS09785

212. 2-Acetolactate pyruvate-lyase (carboxylating), EC 2.2.1.6
   TPP + ALCTT ⇌ Pyruvate + 2-Hydroxyethyl-ThPP  (cytosol)
   Genes: RTA_RS11760 and RTA_RS11755

213. (S)-2-Aceto-2-hydroxybutanoate pyruvate-lyase (carboxylating), EC 2.2.1.6
   2-Oxobutyrate + 2-Hydroxyethyl-ThPP ⇌ TPP + 2-Aceto-2-hydroxybutanoate  (cytosol)
   Genes: RTA_RS11760 and RTA_RS11755

214. trans-Octodec-2-enoyl-ACP:NAD+ oxidoreductase (A-specific), EC 1.3.1.0
   NADH + H+ + trans-Octodec-2-enoyl-ACP → NAD + Octodecanoyl-ACP  (cytosol)
   Genes: RTA_RS10015

215. 2-Methylpropanoyl-CoA:oxygen 2,3-oxidoreductase, EC 1.3.99.2
   O2 + 2 Isobutyryl-CoA → 2 H2O + 2 Methacrylyl-CoA  (cytosol)
   Genes: RTA_RS09310 and RTA_RS03390 and RTA_RS02920

216. isotetradecanoyl-lipoteichoic acid synthesis (n=24), linked, N-acetylglucosamine substituted, EC 2.7.8.-
   24 UDP-N-acetylglucosamine + Isotetradecanoyllipoteichoic acid (n=24), linked, unsubstituted ⇌ 24 UDP + Isotetradecanoyllipoteichoic acid (n=24), linked, N-acetyl-D-glucosamine  (cytosol)
   Genes: RTA_RS04525

217. menaquinone biosynthesis protein-related, EC 2.5.1.64, 4.1.1.71, 4.1.3.-
   2-Oxoglutarate + H+ + Isochorismate → CO2 + Pyruvate + SHCHC  (cytosol)

218. S-Adenosyl-L-methionine hydrolase, EC 3.3.1.2
   H+ + 5-Methylthioadenosine + L-Homoserine → H2O + S-Adenosyl-L-methionine  (cytosol)

219. 2-octaprenyl-6-methoxyphenol hydroxylase
   O2 + 2-Octaprenyl-6-methoxyphenol → H2O + 2-Octaprenyl-6-methoxy-1,4-benzoquinone  (cytosol)

220. 4-hydroxy-benzyl-alcohol dehydrogenase
   NAD + 4-Hydroxy-benzylalcohol → NADH + H+ + p-Hydroxybenzaldehyde  (cytosol)

221. Adenosine 3',5'-bisphosphate 3'-phosphohydrolase, EC 3.1.3.7
   H2O + Adenosine 3-5-bisphosphate → Phosphate + AMP  (cytosol)

222. peptide-methionine:thioredoxin-disulfide S-oxidoreductase, EC 1.8.4.12
   H2O + trdox + Peptide-L-methionine ⇌ trdrd + Peptide-L-methionine (R)-S-oxide  (cytosol)
   Genes: RTA_RS10350

223. hydrogen peroxide reductase (thioredoxin), EC 1.11.1.-
   H2O2 + trdrd → 2 H2O + trdox  (cytosol)
   Genes: RTA_RS08755 and RTA_RS11990